blankName (saracardoso/Metabolic_Models): Biopterin metabolism
Organism: Homo sapiens
27 reactions and 12 genes.

reaction | equation | compartment | EC | gene rule | PMID
MAR04160 | GTP + H2O → 6-[(1S,2R)-1,2-dihydroxy-3-triphosphooxypropyl]-7,8-dihydropterin + formate + H+ | cytosol | 3.5.4.16 | GCH1 | 10727395
MAR04163 | 6-[(1S,2R)-1,2-dihydroxy-3-triphosphooxypropyl]-7,8-dihydropterin → 6-pyruvoyltetrahydropterin + triphosphate | cytosol | 4.2.3.12 | PTS | 7493990
MAR04165 | 6-pyruvoyltetrahydropterin + 2 H+ + 2 NADPH ⇌ 2 NADP+ + tetrahydrobiopterin | cytosol | 1.1.1.153 | SPR | -
L-Tryptophan, Tetrahydrobiopterin:Oxygen Oxidoreductase (5-Hydroxylating) | O2 + tetrahydrobiopterin + tryptophan → 5-hydroxy-L-tryptophan + dihydrobiopterin + H2O | cytosol | 1.14.16.4 | TPH1 or TPH2 | -
MAR04523 | dihydrobiopterin + H+ + NADPH → NADP+ + tetrahydrobiopterin | cytosol | 1.5.1.34 | QDPR | 7317032 Closed in the default model.
MAR08740 | 5-methyl-THF + dihydrobiopterin → 5,10-methylene-THF + H+ + tetrahydrobiopterin | cytosol | - | - | - Closed in the default model.
MAR04166 | 6-pyruvoyltetrahydropterin + H+ + NADPH → 6-lactoyl-5,6,7,8-tetrahydropterin + NADP+ | cytosol | 1.1.1.153, 1.1.1.220 | SPR | 1883349, 2511841 Closed in the default model.
MAR04167 | 6-lactoyl-5,6,7,8-tetrahydropterin + H+ + NADPH → NADP+ + tetrahydrobiopterin | cytosol | 1.1.1.153 | SPR | 1883349 Closed in the default model.
MAR04816 | 6-[(1S,2R)-1,2-dihydroxy-3-triphosphooxypropyl]-7,8-dihydropterin + 3 H2O → dihydroneopterin + 2 H+ + 3 Pi | cytosol | 3.1.3.1 | ALPL or ALPP or ALPG or ALPI | 1730777
MAR04817 | 2,5-diamino-6-(5-triphosphoryl-3,4-trihydroxy-2-oxopentyl)-amino-4-oxopyrimidine ⇌ 6-[(1S,2R)-1,2-dihydroxy-3-triphosphooxypropyl]-7,8-dihydropterin + H2O | cytosol | 3.5.4.16 | GCH1 | 10727395
MAR04833 | 2,5-diaminopyrimidine nucleoside triphosphate + formate + H+ ⇌ formamidopyrimidine nucleoside triphosphate + H2O | cytosol | 3.5.4.16 | GCH1 | 10727395
MAR04162 | GTP + H2O → 6-[(1S,2R)-1,2-dihydroxy-3-triphosphooxypropyl]-7,8-dihydropterin + formate + H+ | nucleus | 3.5.4.16 | GCH1 | 10727395
MAR04818 | 2,5-diamino-6-(5-triphosphoryl-3,4-trihydroxy-2-oxopentyl)-amino-4-oxopyrimidine ⇌ 6-[(1S,2R)-1,2-dihydroxy-3-triphosphooxypropyl]-7,8-dihydropterin + H2O | nucleus | 3.5.4.16 | GCH1 | 10727395
MAR08738 | 6-[(1S,2R)-1,2-dihydroxy-3-triphosphooxypropyl]-7,8-dihydropterin → 6-pyruvoyltetrahydropterin + triphosphate | nucleus | 4.2.3.12 | PTS | -
MAR08739 | 6-pyruvoyltetrahydropterin + 2 H+ + 2 NADPH → 2 NADP+ + tetrahydrobiopterin | nucleus | 1.1.1.153 | SPR | -
MAR04834 | 2,5-diaminopyrimidine nucleoside triphosphate + formate + H+ ⇌ formamidopyrimidine nucleoside triphosphate + H2O | nucleus | 3.5.4.16 | GCH1 | 10727395
MAR04169 | GTP + H2O → formamidopyrimidine nucleoside triphosphate | cytosol | 3.5.4.16 | GCH1 | 10727395
MAR04170 | GTP + H2O → formamidopyrimidine nucleoside triphosphate | nucleus | 3.5.4.16 | GCH1 | 10727395
MAR04539 | 4alpha-hydroxytetrahydrobiopterin → H2O + O2-4a-cyclic-tetrahydrobiopterin | cytosol | 4.2.1.96 | PCBD2 or PCBD1 | 10727395, 8921004, 10727395, 10727395, 10727395 Closed in the default model.
MAR04541 | O2-4a-cyclic-tetrahydrobiopterin → quinonoid dihydrobiopterin | cytosol | 4.2.1.96 | PCBD2 or PCBD1 | - Closed in the default model.
MAR04543 | 4alpha-hydroxytetrahydrobiopterin ⇌ H2O + quinonoid dihydrobiopterin | cytosol | 4.2.1.96 | PCBD2 or PCBD1 | 1988938, 1355046, 10727395
MAR04540 | 4alpha-hydroxytetrahydrobiopterin → H2O + O2-4a-cyclic-tetrahydrobiopterin | nucleus | 4.2.1.96 | PCBD2 or PCBD1 | 10727395, 8921004, 10727395, 10727395, 10727395 Closed in the default model.
MAR04542 | O2-4a-cyclic-tetrahydrobiopterin → quinonoid dihydrobiopterin | nucleus | 4.2.1.96 | PCBD2 or PCBD1 | 8921004 Closed in the default model.
MAR04544 | 4alpha-hydroxytetrahydrobiopterin → H2O + quinonoid dihydrobiopterin | nucleus | 4.2.1.96 | PCBD2 or PCBD1 | 1988938, 1355046, 10727395 Closed in the default model.
MAR04835 | 2,5-diamino-6-(5-triphosphoryl-3,4-trihydroxy-2-oxopentyl)-amino-4-oxopyrimidine ⇌ 2,5-diaminopyrimidine nucleoside triphosphate | cytosol | 3.5.4.16 | GCH1 | 10727395
MAR04836 | 2,5-diamino-6-(5-triphosphoryl-3,4-trihydroxy-2-oxopentyl)-amino-4-oxopyrimidine ⇌ 2,5-diaminopyrimidine nucleoside triphosphate | nucleus | 3.5.4.16 | GCH1 | 10727395
MAR08538 | 4alpha-hydroxytetrahydrobiopterin → dihydrobiopterin + H2O | cytosol | 4.2.1.96 | PCBD2 or PCBD1 | - Closed in the default model.

Genes: GCH1, PTS, SPR, QDPR, PCBD2, PCBD1, ALPL, ALPP, ALPG, ALPI, TPH1, TPH2